One subsystem of Automatically generated from KEGG database (eljungqvist/eciGEL), a genome-scale metabolic model of an organism or community that the file does not name: 5 reactions and 4 genes.

1. butanoyl-CoA:electron-transfer flavoprotein 2,3-oxidoreductase, EC 1.3.3.6, 1.3.8.1, 1.3.8.7, 1.3.99.-
   Crotonoyl-CoA + FADH2 => FAD + H+ + Butanoyl-CoA  (cytosol)
   Genes: IB49_09520
   Note: Included by getKEGGModelForOrganism (using HMMs)

2. butanoyl-CoA:electron-transfer flavoprotein 2,3-oxidoreductase, EC 1.3.3.6, 1.3.8.1, 1.3.8.7, 1.3.99.-
   Crotonoyl-CoA + FADH2 => FAD + H+ + Butanoyl-CoA  (cytosol)
   Genes: IB49_15415
   Note: Included by getKEGGModelForOrganism (using HMMs)

3. butanoyl-CoA:electron-transfer flavoprotein 2,3-oxidoreductase, EC 1.3.3.6, 1.3.8.1, 1.3.8.7, 1.3.99.-
   Crotonoyl-CoA + FADH2 => FAD + H+ + Butanoyl-CoA  (cytosol)
   Genes: IB49_05755
   Note: Included by getKEGGModelForOrganism (using HMMs)

4. (S)-3-Hydroxybutanoyl-CoA 3-epimerase, EC 5.1.2.3
   (S)-3-Hydroxybutanoyl-CoA => (R)-3-Hydroxybutanoyl-CoA  (cytosol)
   Genes: IB49_09530
   Note: Included by getKEGGModelForOrganism (using HMMs)

5. (S)-3-Hydroxybutanoyl-CoA 3-epimerase (reversible), EC 5.1.2.3
   (R)-3-Hydroxybutanoyl-CoA => (S)-3-Hydroxybutanoyl-CoA  (cytosol)
   Genes: IB49_09530
   Note: Included by getKEGGModelForOrganism (using HMMs)

Subsystem: Fatty acid degradation, Butanoate metabolism